Pentose phosphate pathway in an organism or community that the file does not name
Subsystem of Cupriavidus_1 (cgj-tang/MAMBO_MCMC_run), a genome-scale metabolic model of an organism or community that the file does not name. It holds 14 reactions and 23 genes.
The model file names no subsystems; reactions are grouped by the subsystem or pathway that their identifiers have in BiGG, VMH, KEGG or MetaCyc, so a group may be only a fragment of its pathway.

1. beta-D-Glucose-6-phosphate:NADP+ 1-oxoreductase, EC 1.1.1.49
   NADP + beta-D-Glucose 6-phosphate <=> NADPH + H+ + 6-phospho-D-glucono-1-5-lactone  (cytosol_0)
   Genes: (kb|g.1152.peg.6362) or (kb|g.1152.peg.6344) or (kb|g.1152.peg.5169)

2. 6-Phospho-D-glucono-1,5-lactone lactonohydrolase, EC 3.1.1.31
   H2O + 6-phospho-D-glucono-1-5-lactone => H+ + 6-Phospho-D-gluconate  (cytosol_0)
   Genes: kb|g.1152.peg.6137

3. 6-Phospho-D-gluconate hydro-lyase, EC 4.2.1.12
   6-Phospho-D-gluconate => H2O + 2-Keto-3-deoxy-6-phosphogluconate  (cytosol_0)
   Genes: (kb|g.1152.peg.721) or (kb|g.1152.peg.6585)

4. 2-dehydro-3-deoxy-D-gluconate-6-phosphate, EC 4.1.2.-, 4.1.2.14
   2-Keto-3-deoxy-6-phosphogluconate <=> Pyruvate + Glyceraldehyde3-phosphate  (cytosol_0)
   Genes: (kb|g.1152.peg.4587) and (kb|g.1152.peg.4587)

5. Sedoheptulose-7-phosphate:D-glyceraldehyde-3-phosphate, EC 2.2.1.1
   Glyceraldehyde3-phosphate + Sedoheptulose7-phosphate <=> ribose-5-phosphate + D-Xylulose5-phosphate  (cytosol_0)
   Genes: (kb|g.1152.peg.2919) or (kb|g.1152.peg.2394) or (kb|g.1152.peg.5991)

6. ATP:D-ribose-5-phosphate pyrophosphotransferase, EC 2.7.6.1
   ATP + ribose-5-phosphate <=> AMP + PRPP  (cytosol_0)
   Genes: kb|g.1152.peg.6063

7. D-Ribose-5-phosphate ketol-isomerase, EC 5.3.1.6
   ribose-5-phosphate <=> D-Ribulose5-phosphate  (cytosol_0)
   Genes: kb|g.1152.peg.1343

8. D-Ribulose-5-phosphate 3-epimerase, EC 5.1.3.1
   D-Ribulose5-phosphate <=> D-Xylulose5-phosphate  (cytosol_0)
   Genes: (kb|g.1152.peg.5572) or (kb|g.1152.peg.2373) or (kb|g.1152.peg.3550)

9. Sedoheptulose-7-phosphate:D-glyceraldehyde-3-phosphate, EC 2.2.1.2
   Glyceraldehyde3-phosphate + Sedoheptulose7-phosphate <=> D-fructose-6-phosphate + D-Erythrose4-phosphate  (cytosol_0)
   Genes: kb|g.1152.peg.1598

10. ATP:2-dehydro-3-deoxy-D-gluconate 6-phosphotransferase, EC 2.7.1.178, 2.7.1.45
   ATP + 2-keto-3-deoxygluconate <=> ADP + 2-Keto-3-deoxy-6-phosphogluconate  (cytosol_0)
   Genes: (kb|g.1152.peg.5382) or (kb|g.1152.peg.4667)

11. ATP:D-Gluconate 6-phosphotransferase, EC 2.7.1.12
   ATP + GLCN <=> ADP + 6-Phospho-D-gluconate  (cytosol_0)
   Genes: kb|g.1152.peg.522

12. D-Glucono-1,5-lactone lactonohydrolase, EC 3.1.1.17
   H2O + Gluconolactone => H+ + GLCN  (cytosol_0)
   Genes: (kb|g.1152.peg.2440) or (kb|g.1152.peg.5706)

13. D-gluconate:NADP+ oxidoreductase, EC 1.1.1.215
   NADP + GLCN <=> NADPH + H+ + 2-Dehydro-D-gluconate  (cytosol_0)
   Genes: kb|g.1152.peg.2524

14. D-gluconate hydro-lyase, EC 4.2.1.140, 4.2.1.39
   GLCN => H2O + 2-keto-3-deoxygluconate  (cytosol_0)
   Genes: kb|g.1152.peg.1510

Genes: kb|g.1152.peg.2524, kb|g.1152.peg.2919, kb|g.1152.peg.2394, kb|g.1152.peg.5991, kb|g.1152.peg.1598, kb|g.1152.peg.5572, kb|g.1152.peg.2373, kb|g.1152.peg.3550, kb|g.1152.peg.6362, kb|g.1152.peg.6344, kb|g.1152.peg.5169, kb|g.1152.peg.721, kb|g.1152.peg.6585, kb|g.1152.peg.4587, kb|g.1152.peg.2440, kb|g.1152.peg.5706, kb|g.1152.peg.5382, kb|g.1152.peg.4667, kb|g.1152.peg.1510, kb|g.1152.peg.6063, kb|g.1152.peg.1343, kb|g.1152.peg.522, kb|g.1152.peg.6137